Alternate Carbon Metabolism in an organism or community that the file does not name
Subsystem of SRR9274667.asm1 (Gibbons-Lab/2021_microbiome_course_data), a genome-scale metabolic model of an organism or community that the file does not name. It holds 136 reactions and 113 genes.
The model file names no subsystems; reactions are grouped by the subsystem or pathway that their identifiers have in BiGG, VMH, KEGG or MetaCyc, so a group may be only a fragment of its pathway.

reaction | equation | compartment | EC | gene rule | PMID
S-Propane-1,2-diol facilitated transport | (S)-Propane-1,2-diol [extracellular space] <=> (S)-Propane-1,2-diol [cytosol] | several | - | k141_288_104 | -
Lacaldehyde reductase (S-propane-1,2-diol forming) | H+ + L-Lactaldehyde + NADH <=> (S)-Propane-1,2-diol + NAD+ | cytosol | 1.1.1.77 | k141_514_41 | -
1,3-propanediol dehydrogenase | 3-Hydroxypropanal + H+ + NADPH <=> 1,3-Propanediol + NADP+ | cytosol | - | k141_232_73 | -
2-dehydro-D-gluconate reductase (NADH) | 2-Dehydro-D-gluconate + H+ + NADH => D-Gluconate + NAD+ | cytosol | - | k141_560_73 | -
5-keto-D-gluconate 5-reductase | D-Gluconate + NAD+ <=> 5-Dehydro-D-gluconate + H+ + NADH | cytosol | - | k141_513_93 | -
5-dehydro-D-gluconate reductase | 5-Dehydro-D-gluconate + H+ + NADPH => D-Gluconate + NADP+ | cytosol | 1.1.1.69 | k141_513_93 | -
L-idonate 5-dehydrogenase | 5-Dehydro-D-gluconate + H+ + NADH <=> L-Idonate + NAD+ | cytosol | 1.1.1.264, 1.1.1.366 | - | -
2-dehydro-D-gluconate reductase (NADPH) | 2-Dehydro-D-gluconate + H+ + NADPH => D-Gluconate + NADP+ | cytosol | 1.1.1.215 | k141_560_73 | -
N-acetylmuramate 6-phosphate hydrolase | N-acetylmuramate 6-phosphate + H2O => N-Acetyl-D-glucosamine 6-phosphate + D-Lactate | cytosol | 4.2.1.126 | k141_311_52 | -
N-acetylmannosamine 6-phosphate epimerase | N-Acetyl-D-mannosamine 6-phosphate <=> N-Acetyl-D-glucosamine 6-phosphate | cytosol | 5.1.3.9 | - | -
N-Acetylneuraminate lyase | N-Acetylneuraminate => N-Acetyl-D-mannosamine + Pyruvate | cytosol | 4.1.3.3 | k141_415_27 | -
N-acetyl-D-mannosamine kinase | N-Acetyl-D-mannosamine + ATP => N-Acetyl-D-mannosamine 6-phosphate + ADP + H+ | cytosol | 2.7.1.60 | k141_304_5 or k141_314_29 or k141_376_97 | -
Methylisocitrate lyase | Methylisocitrate <=> Pyruvate + Succinate | cytosol | 4.1.3.30 | - | -
3-oxoacid CoA-transferase (Succinyl-CoA: 3-methylbutanoate) | 3-Methylbutanoic acid + Succinyl-CoA <=> Isovaleryl-CoA + Succinate | cytosol | - | k141_239_23 | -
3-Methylbutanoyl-CoA:(acceptor) 2,3-oxidoreductase | FAD + Isovaleryl-CoA <=> 3-Methylbut-2-enoyl-CoA + FADH2 | cytosol | 1.3.8.4, 1.3.8.7, 1.3.99.10 | - | -
Propanoyl-CoA: succinate CoA-transferase | Propanoyl-CoA + Succinate => Propionate (n-C3:0) + Succinyl-CoA | cytosol | 2.8.3.1 | k141_239_23 | -
Acetate-CoA ligase (ADP-forming) | ATP + CoA + Propionate (n-C3:0) => ADP + Phosphate + Propanoyl-CoA | cytosol | 6.2.1.13 | k141_514_28 | -
2-methylcitrate synthase | H2O + Oxaloacetate + Propanoyl-CoA => 2-Methylcitrate + CoA + H+ | cytosol | 2.3.3.5 | k141_488_73 | -
2-methylcitrate dehydratase | 2-Methylcitrate => Cis-2-Methylaconitate + H2O | cytosol | 4.2.1.79 | - | -
2-methylisocitrate dehydratase | Cis-2-Methylaconitate + H2O <=> Methylisocitrate | cytosol | 4.2.1.99 | k141_488_71 | -
Phosphate acetyltransferase | Phosphate + Propanoyl-CoA => CoA + Propanoyl phosphate | cytosol | 2.3.1.222, 2.3.1.8 | k141_136_30 or k141_311_8 | -
Propionate kinase | ADP + Propanoyl phosphate <=> ATP + Propionate (n-C3:0) | cytosol | 2.7.2.15 | k141_311_7 | -
Methylmalonyl-CoA mutase | Succinyl-CoA => (S)-Methylmalonyl-CoA | cytosol | - | k141_488_56 | -
Methylmalonyl-CoA decarboxylase | H+ + (S)-Methylmalonyl-CoA => CO2 + Propanoyl-CoA | cytosol | 4.1.1.41, 4.1.1.9 | k141_232_60 | -
Methylmalonyl-CoA epimerase | (R)-Methylmalonyl-CoA <=> (S)-Methylmalonyl-CoA | cytosol | 5.1.99.1 | k141_232_61 | -
Methylmalonyl-CoA mutase | Succinyl-CoA => (R)-Methylmalonyl-CoA | cytosol | 5.4.99.2 | k141_488_56 or (k141_488_55 and k141_488_56) | -
Alcohol dehydrogenase (glycerol) | D-Glyceraldehyde + H+ + NADH <=> Glycerol + NAD+ | cytosol | 1.1.1.21, 1.1.1.72 | k141_232_73 or k141_514_41 | -
Alcohol dehydrogenase (butanol) | Butanol + NAD+ <=> Butanal + H+ + NADH | cytosol | 1.1.1.- | k141_514_41 | -
Aldehyde dehydrogenase (butanal, NAD) | Butanal + H2O + NAD+ => Butyrate (n-C4:0) + 2 H+ + NADH | cytosol | - | - | -
Aldehyde dehydrogenase (acetaldehyde, NADP) | Acetaldehyde + H2O + NADP+ => Acetate + 2 H+ + NADPH | cytosol | 1.2.1.-, 1.2.1.4, 1.2.1.5 | k141_232_73 | -
Aldehyde dehydrogenase (propanal, NADP) | H2O + NADP+ + Propanal => 2 H+ + NADPH + Propionate (n-C3:0) | cytosol | - | k141_232_73 | -
Altronate hydrolase | D-Altronate => 2-Dehydro-3-deoxy-D-gluconate + H2O | cytosol | 4.2.1.7 | k141_2_23 | -
2-dehydro-3-deoxygluconokinase | 2-Dehydro-3-deoxy-D-gluconate + ATP => 2-Dehydro-3-deoxy-D-gluconate 6-phosphate + ADP + H+ | cytosol | 2.7.1.178, 2.7.1.45 | k141_2_25 | -
L-fucose isomerase | D Arabinose <=> D-Ribulose | cytosol | 5.3.1.3 | k141_517_3 | -
L-arabinose isomerase | L-Arabinose <=> L-Ribulose | cytosol | 5.3.1.4, 5.3.1.5 | k141_94_23 | -
L-ribulokinase (L-ribulose) | ATP + L-Ribulose => ADP + H+ + L-Ribulose 5-phosphate | cytosol | 2.7.1.16 | k141_235_56 or k141_517_6 or k141_94_24 | -
L-ribulose-phosphate 4-epimerase | L-Ribulose 5-phosphate <=> D-Xylulose 5-phosphate | cytosol | 5.1.3.4 | k141_314_44 or k141_94_22 | -
3,5-cyclic-nucleotide phosphodiesterase | Cyclic diguanosine monophosphate + H2O => 5-Phosphoguanylyl(3->5)guanosine + H+ | cytosol | - | k141_16_12 or k141_16_5 or k141_2_54 or k141_501_25 or k141_506_27 | -
2,5-diketo-D-gluconate reductase | 2,5-diketo-D-gluconate + H+ + NADPH => 2-Dehydro-L-gulonate + NADP+ | cytosol | - | - | -
2-Dehydro-L-gulonate reductase to gluconate (NADH) | 2-Dehydro-L-gulonate + H+ + NADH => D-Gluconate + NAD+ | cytosol | - | k141_560_73 | -
2-Dehydro-L-gulonate reductase to gluconate (NADPH) | 2-Dehydro-L-gulonate + H+ + NADPH => D-Gluconate + NADP+ | cytosol | - | k141_560_73 | -
2-dehydro-L-gulonate reductase (NADH) | 2-Dehydro-L-gulonate + H+ + NADH => L-Idonate + NAD+ | cytosol | - | k141_560_73 | -
2-dehydro-L-gulonate reductase (NADPH) | 2-Dehydro-L-gulonate + H+ + NADPH => L-Idonate + NADP+ | cytosol | - | k141_560_73 | -
2,5-diketo-D-gluconate reductase (NADH) | 2,5-diketo-D-gluconate + H+ + NADH => 5-Dehydro-D-gluconate + NAD+ | cytosol | - | k141_560_73 | -
2,5-diketo-D-gluconate reductase (NADPH) | 2,5-diketo-D-gluconate + H+ + NADPH => 5-Dehydro-D-gluconate + NADP+ | cytosol | 1.1.1.215 | k141_560_73 | -
Deoxyribokinase | ATP + Deoxyribose => 2-Deoxy-D-ribose 5-phosphate + ADP + H+ | cytosol | 2.7.1.15 | k141_288_76 or k141_288_77 | -
Phosphopentomutase 2 (deoxyribose) | 2-Deoxy-D-ribose 1-phosphate <=> 2-Deoxy-D-ribose 5-phosphate | cytosol | 5.4.2.7 | - | -
D(-)-tartrate dehydratase | D-tartrate => H2O + Oxaloacetate | cytosol | 4.2.1.81 | k141_376_247 | -
D-xylonate dehydratase | D-Xylonate <=> 2-dehydro-3-deoxy-D-arabinonate + H2O | cytosol | - | k141_488_65 | -
D-fructose 1-phosphate phosphatase | D-Fructose 1-phosphate + H2O => D-Fructose + Phosphate | cytosol | - | k141_376_59 | -
Hexokinase (D-fructose:ATP) | ATP + D-Fructose => ADP + D-Fructose 6-phosphate + H+ | cytosol | 2.7.1.1, 2.7.1.4 | k141_288_76 or k141_288_77 or k141_292_44 or k141_304_5 or k141_376_97 or k141_488_120 | -
D-fructose 6-phosphate phosphatase | D-Fructose 6-phosphate + H2O => D-Fructose + Phosphate | cytosol | - | k141_376_59 | -
Xylose isomerase | D-Glucose <=> D-Fructose | cytosol | 5.3.1.5 | k141_235_55 | -
Mannose-6-phosphate isomerase | D-Mannose 6-phosphate <=> D-Fructose 6-phosphate | cytosol | 5.3.1.8 | k141_200_9 or k141_268_39 or k141_288_223 or k141_94_15 | -
L-fucose isomerase | L-Fucose <=> L-fuculose | cytosol | 5.3.1.3 | k141_517_3 | -
L-fuculokinase | ATP + L-fuculose => ADP + L-Fuculose 1-phosphate + H+ | cytosol | 2.7.1.51 | - | -
L-fuculose 1-phosphate aldolase | L-Fuculose 1-phosphate <=> Dihydroxyacetone phosphate + L-Lactaldehyde | cytosol | 4.1.2.17 | k141_94_22 | -
Alkaline phosphatase | Dihydroxyacetone phosphate + H2O => Dihydroxyacetone + Phosphate | cytosol | 3.1.3.1, 3.1.3.2 | k141_100_5 or k141_311_6 or k141_314_34 | -
Dihydroxyacetone phosphotransferase | Dihydroxyacetone + Phosphoenolpyruvate => Dihydroxyacetone phosphate + Pyruvate | cytosol | 2.7.1.121 | k141_560_42 | -
Glycerol-3-phosphate dehydrogenase (NADP) | Glycerol 3-phosphate + NADP+ <=> Dihydroxyacetone phosphate + H+ + NADPH | cytosol | 1.1.1.94 | k141_488_49 | -
Rhamnulose-1-phosphate aldolase | L-Rhamnulose 1-phosphate <=> Dihydroxyacetone phosphate + L-Lactaldehyde | cytosol | 4.1.2.19 | k141_514_37 or k141_514_40 | -
Tagatose-bisphosphate aldolase | D-Tagatose 1,6-biphosphate <=> Dihydroxyacetone phosphate + Glyceraldehyde 3-phosphate | cytosol | 4.1.2.40 | k141_232_54 | -
Beta-fructofuranosidase | H2O + Sucrose 6-phosphate => D-Fructose + D-Glucose 6-phosphate | cytosol | 3.2.1.26 | k141_292_47 or k141_292_50 | -
Phosphoglucomutase | D-Glucose 1-phosphate <=> D-Glucose 6-phosphate | cytosol | 5.4.2.2, 5.4.2.5, 5.4.2.8 | k141_100_65 or k141_209_25 or k141_376_106 or k141_488_47 or k141_74_70 | -
Alpha,alpha-trehalose-phosphate synthase (UDP-forming) | D-Glucose 6-phosphate + UDPglucose => H+ + Alpha,alpha'-Trehalose 6-phosphate + UDP | cytosol | 2.4.1.15 | k141_235_29 | -
Trehalose-6-phosphate hydrolase | H2O + Alpha,alpha'-Trehalose 6-phosphate => D-Glucose 6-phosphate + D-Glucose | cytosol | 3.2.1.122, 3.2.1.93 | k141_136_9 or k141_232_55 or k141_292_2 | -
Trehalose-phosphatase | H2O + Alpha,alpha'-Trehalose 6-phosphate => Phosphate + Trehalose | cytosol | 3.1.3.12 | k141_235_29 | -
Maltose trehalose isomerase | Trehalose <=> Maltose | cytosol | 5.4.99.16 | k141_292_2 or k141_467_31 | -
Amylomaltase (maltotriose) | Maltose + Maltotriose => D-Glucose + Maltotetraose | cytosol | 2.4.1.25 | k141_488_20 | -
Amylomaltase (maltotetraose) | Maltose + Maltotetraose => D-Glucose + Maltopentaose | cytosol | 2.4.1.25 | k141_488_20 | -
Amylomaltase (maltopentaose) | Maltose + Maltopentaose => D-Glucose + Maltohexaose | cytosol | 2.4.1.25 | k141_488_20 | -
Amylomaltase (maltohexaose) | Maltose + Maltohexaose => D-Glucose + Maltoheptaose | cytosol | 2.4.1.25 | k141_488_20 | -
Maltodextrin glucosidase (maltoheptaose) | H2O + Maltoheptaose => D-Glucose + Maltohexaose | cytosol | 3.2.1.20 | k141_567_27 | -
Maltodextrin glucosidase (maltohexaose) | H2O + Maltohexaose => D-Glucose + Maltopentaose | cytosol | 3.2.1.20 | k141_567_27 | -
Maltodextrin glucosidase (maltopentaose) | H2O + Maltopentaose => D-Glucose + Maltotetraose | cytosol | 3.2.1.20, 3.2.1.74 | k141_567_27 | -
Maltodextrin glucosidase (maltotetraose) | H2O + Maltotetraose => D-Glucose + Maltotriose | cytosol | - | k141_567_27 | -
Maltodextrin glucosidase (maltotriose) | H2O + Maltotriose => D-Glucose + Maltose | cytosol | 3.2.1.20 | k141_567_27 | -
Maltodextrin phosphorylase (maltopentaose) | Maltopentaose + Phosphate <=> D-Glucose 1-phosphate + Maltotetraose | cytosol | 2.4.1.1 | k141_2_10 | -
Maltodextrin phosphorylase (maltohexaose) | Maltohexaose + Phosphate <=> D-Glucose 1-phosphate + Maltopentaose | cytosol | 2.4.1.1 | k141_2_10 | -
Maltodextrin phosphorylase (maltoheptaose) | Maltoheptaose + Phosphate <=> D-Glucose 1-phosphate + Maltohexaose | cytosol | 2.4.1.1 | k141_2_10 | -
Glycerol 2-phosphate phosphatase (periplasmic) | Glycerol 2-phosphate + H2O => Glycerol + Phosphate | periplasm | 3.1.3.19 | k141_314_34 | -
Glucosamine-6-phosphate deaminase | D-Glucosamine 6-phosphate + H2O => D-Fructose 6-phosphate + Ammonium | cytosol | 3.5.99.6 | k141_376_94 | -
Galactarate dehydratase | D-Galactarate => 5-Dehydro-4-deoxy-D-glucarate + H2O | cytosol | 4.2.1.42 | k141_2_23 | -
5-dehydro-4-deoxyglucarate aldolase | 5-Dehydro-4-deoxy-D-glucarate => 2-Hydroxy-3-oxopropanoate + Pyruvate | cytosol | 4.1.2.20 | - | -
Hydroxypyruvate isomerase | Hydroxypyruvate <=> 2-Hydroxy-3-oxopropanoate | cytosol | 5.3.1.22 | - | -
Aldose-1-epimerase | Beta D-Galactose => D-Galactose | periplasm | 5.1.3.3 | k141_288_69 | -
A-galactosidase (melibiose) | H2O + Melibiose => D-Galactose + D-Glucose | cytosol | 3.2.1.22 | k141_515_2 or k141_567_27 | -
Galactokinase | ATP + D-Galactose <=> ADP + Alpha-D-Galactose 1-phosphate + H+ | cytosol | 2.7.1.6 | k141_94_18 | -
Galactitol-1-phosphate dehydrogenase | Galactitol 1-phosphate + NAD+ <=> H+ + NADH + D-Tagatose 6-phosphate | cytosol | 1.1.1.251 | - | -
Phosphofructokinase | ATP + D-Tagatose 6-phosphate => ADP + H+ + D-Tagatose 1,6-biphosphate | cytosol | 2.7.1.11, 2.7.1.144, 2.7.1.56 | k141_288_140 or k141_488_77 or k141_48_22 | -
Glucuronate isomerase (D-galacturonate) | D-Galacturonate <=> D-Tagaturonate | cytosol | 5.3.1.12 | k141_235_24 | -
Tagaturonate reductase | D-Altronate + NAD+ <=> H+ + NADH + D-Tagaturonate | cytosol | 1.1.1.58 | k141_577_17 | -
Hydroxypyruvate reductase (NADH) | H+ + Hydroxypyruvate + NADH => (R)-Glycerate + NAD+ | cytosol | 1.1.1.26, 1.1.1.29, 1.1.1.81 | k141_288_146 or k141_347_20 or k141_538_46 or k141_560_73 | -
Hydroxypyruvate reductase (NADPH) | H+ + Hydroxypyruvate + NADPH => (R)-Glycerate + NADP+ | cytosol | 1.1.1.79, 1.1.1.81 | k141_538_46 or k141_560_73 | -
Ketoinositol reductase | 2-Inosose + H+ + NADPH => Myo-Inositol + NADP+ | cytosol | - | k141_136_186 | -
Myo-Inositol:oxygen oxidoreductase | Myo-Inositol + O2 <=> D-Glucuronate + H2O + H+ | cytosol | 1.13.99.1 | - | -
Glucuronate isomerase (D-glucuronate) | D-Glucuronate <=> D-Fructuronate | cytosol | 5.3.1.12 | k141_235_24 | -
Mannonate oxidoreductase | D-Mannonate + NAD+ <=> D-Fructuronate + H+ + NADH | cytosol | 1.1.1.57 | - | -
B-galactosidase | H2O + Lactose => D-Galactose + D-Glucose | cytosol | 3.2.1.108, 3.2.1.23 | k141_244_12 or k141_244_15 or k141_74_21 or k141_74_6 | -
B-galactosidase | H2O + Lactose => D-Galactose + D-Glucose | periplasm | 3.2.1.108, 3.2.1.23 | k141_232_39 or k141_74_21 | -
Lyxose isomerase | L-Lyxose => L-Xylulose | cytosol | 5.3.1.- | k141_514_38 | -
L-xylulokinase | ATP + L-Xylulose => ADP + H+ + L-Xylulose 5-phosphate | cytosol | 2.7.1.53 | k141_517_6 | -
L-xylulose 5-phosphate 3-epimerase | L-Xylulose 5-phosphate => L-Ribulose 5-phosphate | cytosol | 5.-.-.-, 5.1.3.22 | - | -
Malate decarboxylating oxidoreductase (decarboxylating) | D-Malate + NAD+ => CO2 + NADH + Pyruvate | cytosol | 1.1.1.83 | k141_134_10 | -
2-O-alpha-mannosyl-6-phosphate-D-glycerate hydrolase | H2O + 2(alpha-D-Mannosyl-6-phosphate)-D-glycerate => (R)-Glycerate + D-Mannose 6-phosphate | cytosol | 3.2.1.170 | k141_288_11 | -
Mannose 6-phosphate phosphatase | H2O + D-Mannose 6-phosphate => D-Mannose + Phosphate | cytosol | - | k141_376_59 | -
Hexokinase (D-mannose:ATP) | ATP + D-Mannose => ADP + H+ + D-Mannose 6-phosphate | cytosol | 2.7.1.1, 2.7.1.7 | k141_307_2 or k141_488_120 | -
Phosphomannomutase | D-Mannose 1-phosphate <=> D-Mannose 6-phosphate | cytosol | 5.4.2.8 | k141_100_65 or k141_200_9 or k141_209_25 | -
1-O-Methyl-Beta-D-glucuronidase | H2O + 1-O-methyl-Beta-D-glucuronate => D-Glucuronate + Methanol | cytosol | - | k141_347_10 | -
Alcohol dehydrogenase (methanol) | Methanol + NAD+ <=> Formaldehyde + H+ + NADH | cytosol | 1.1.1.244 | k141_514_41 | -
D-mannonate hydrolyase | D-Mannonate => 2-Dehydro-3-deoxy-D-gluconate + H2O | cytosol | 4.2.1.8 | k141_288_105 or k141_452_2 | -
2-Oxobutanoate formate lyase | 2-Oxobutanoate + CoA => Formate + Propanoyl-CoA | cytosol | 2.3.1.54 | k141_136_258 or k141_136_259 or (k141_136_258 and k141_136_259) | -
Phosphoglycolate phosphatase | 2-Phosphoglycolate + H2O => Glycolate + Phosphate | cytosol | 3.1.3.18 | k141_307_53 or k141_376_106 or k141_567_41 | -
Glycolate oxidase | Glycolate + Ubiquinone-8 => Glyoxylate + Ubiquinol-8 | cytosol | - | k141_100_43 | -
Glycine transaminase | L-Glutamate + Glyoxylate => 2-Oxoglutarate + Glycine | cytosol | 2.6.1.4, 2.6.1.44 | k141_506_66 | -
Glycolate oxidase | Glycolate + Menaquinone 8 => Glyoxylate + Menaquinol 8 | cytosol | - | k141_100_43 | -
Glycolate oxidase | 2-Demethylmenaquinone 8 + Glycolate => 2-Demethylmenaquinol 8 + Glyoxylate | cytosol | - | k141_100_43 | -
Propane-1,2-diol:NADP+ 1-oxidoreductase | H+ + D-Lactaldehyde + NADPH => (R)-Propane-1,2-diol + NADP+ | cytosol | 1.1.1 | k141_235_32 | -
Phosphopentomutase | Alpha-D-Ribose 1-phosphate <=> Alpha-D-Ribose 5-phosphate | cytosol | 5.4.2.2, 5.4.2.7 | k141_100_65 or k141_209_25 | -
Ribose 5-phosphate phosphatase | H2O + Alpha-D-Ribose 5-phosphate => Phosphate + D-Ribose | cytosol | - | k141_376_59 | -
Ribokinase | ATP + D-Ribose => ADP + H+ + Alpha-D-Ribose 5-phosphate | cytosol | 2.7.1.15 | k141_288_76 or k141_288_77 or k141_570_13 | -
Ribose 5-phosphate phosphatase | H2O + Alpha-D-Ribose 5-phosphate => Phosphate + D-Ribose | periplasm | - | k141_314_34 | -
L-rhamnose isomerase | L-Rhamnose <=> L-Rhamnulose | cytosol | 5.3.1.14 | k141_514_38 | -
Rhamnulokinase | ATP + L-Rhamnulose => ADP + H+ + L-Rhamnulose 1-phosphate | cytosol | 2.7.1.5 | k141_514_37 | -
Sucrose hydrolyzing enzyme | H2O + Sucrose => D-Fructose + D-Glucose | cytosol | 2.4.1.10, 2.4.1.4, 2.4.1.9, 3.2.1.10, 3.2.1.20, 3.2.1.26, 3.2.1.48 | k141_292_47 | -
UDPglucose 4-epimerase | UDPglucose <=> UDPgalactose | cytosol | 5.1.3.2 | k141_219_10 or k141_274_40 or k141_488_115 or k141_506_26 or k141_83_60 | -
UDPglucose pyrophosphohydrolase | H2O + UDPglucose => D-Glucose 1-phosphate + 2 H+ + UMP | periplasm | 3.6.1.45, 3.6.1.8, 3.6.1.9 | k141_514_55 | -
Acyl-CoA dehydrogenase (pentanoyl-CoA) | FAD + Pentanoyl-CoA <=> FADH2 + Pent-2-enoyl-CoA | cytosol | - | k141_292_60 | -
Xylose isomerase | D-Xylose <=> D-Xylulose | cytosol | 5.3.1.5 | k141_235_55 | -
Xylulokinase | ATP + D-Xylulose => ADP + H+ + D-Xylulose 5-phosphate | cytosol | 2.7.1.17 | k141_235_56 or k141_517_6 or k141_94_24 | -
Gamma-glutamyl-gamma aminobutyric acid dehydrogenase | Gamma-glutamyl-gamma-butyraldehyde + H2O + NADP+ <=> Gamma-glutamyl-gamma aminobutyric acid + 2 H+ + NADPH | cytosol | 1.2.1.- | - | -
Gamma-glutamyl-gamma-aminobutyric acid hydrolase | Gamma-glutamyl-gamma aminobutyric acid + H2O => 4-Aminobutanoate + L-Glutamate | cytosol | 3.5.1.94 | k141_452_4 | -
Gamma glutamyl putrescine synthase | ATP + L-Glutamate + Putrescine => ADP + Gamma-glutamyl-putrescine + H+ + Phosphate | cytosol | 6.3.1.11 | - | -
Gamma glutamyl putrescine oxidase | Gamma-glutamyl-putrescine + H2O + O2 => Gamma-glutamyl-gamma-butyraldehyde + Hydrogen peroxide + Ammonium | cytosol | - | - | -
Phenylacetate-CoA ligase | ATP + CoA + Phenylacetic acid => AMP + Phenylacetyl-CoA + Diphosphate | cytosol | 6.2.1.30 | k141_42_9 or k141_506_32 | -
Phenylacetyl-CoA thioesterase | H2O + Phenylacetyl-CoA => CoA + H+ + Phenylacetic acid | cytosol | - | - | -

Genes: k141_288_104, k141_232_73, k141_560_73, k141_513_93, k141_514_28, k141_311_52, k141_415_27, k141_514_41, k141_100_5, k141_311_6, k141_314_34, k141_2_23, k141_488_20, k141_304_5, k141_314_29, k141_376_97, k141_517_3, k141_94_23, k141_16_12, k141_16_5, k141_2_54, k141_501_25, k141_506_27, k141_2_25, k141_560_42, k141_288_76, k141_288_77, k141_376_247, k141_488_65, k141_376_59, k141_94_22, k141_292_47, k141_292_50, k141_488_49, k141_376_94, k141_94_18, k141_288_69, k141_515_2, k141_567_27, k141_452_4, k141_100_43, k141_506_66, k141_235_24, k141_307_2, k141_488_120, k141_292_44, k141_288_146, k141_347_20, k141_538_46, k141_136_186, k141_244_12, k141_244_15, k141_74_21, k141_74_6, k141_232_39, k141_514_38, k141_134_10, k141_200_9, k141_268_39, k141_288_223, k141_94_15, k141_288_11, k141_488_73, k141_347_10, k141_488_71, k141_2_10, k141_232_60, k141_232_61, k141_488_56, k141_488_55, k141_288_105, k141_452_2, k141_292_2, k141_467_31, k141_136_258, k141_136_259, k141_239_23, k141_42_9, k141_506_32, k141_288_140, k141_488_77, k141_48_22, k141_307_53, k141_376_106, k141_567_41, k141_100_65, k141_209_25, k141_488_47, k141_74_70, k141_311_7, k141_235_32, k141_136_30, k141_311_8, k141_570_13, k141_235_56, k141_517_6, k141_94_24, k141_314_44, k141_514_37, k141_514_40, k141_577_17, k141_232_54, k141_136_9, k141_232_55, k141_235_29, k141_219_10, k141_274_40, k141_488_115, k141_506_26, k141_83_60, k141_514_55, k141_292_60, k141_235_55